One subsystem of rk_C_griseus (natJimenez/eukaryo_methods), a genome-scale metabolic model of an organism or community that the file does not name: 20 reactions and 29 genes.
The model file names no subsystems; reactions are grouped by the subsystem or pathway that their identifiers have in BiGG, VMH, KEGG or MetaCyc, so a group may be only a fragment of its pathway.

1. 5-aminolevulinate hydro-lyase (adding 5-aminolevulinate and cyclizing; porphobilinogen-forming), EC 4.2.1.24
   2 5-Aminolevulinate ⇌ 2 H2O + Porphobilinogen  (system)
   Genes: EGW06657.1
   Rhea 24067; KEGG R00036
   Note: Included by getKEGGModelForOrganism (using HMMs)

2. porphobilinogen:(4-[2-carboxyethyl]-3-[carboxymethyl]pyrrol-2-yl)methyltransferase (hydrolysing);, EC 2.5.1.61
   H2O + 4 Porphobilinogen ⇌ 4 Ammonia + Hydroxymethylbilane  (system)
   Genes: EGV99107.1
   Rhea 13188; KEGG R00084
   Note: Included by getKEGGModelForOrganism (using HMMs)

3. Hydroxymethylbilane hydro-lyase(cyclizing), EC 4.2.1.75
   Hydroxymethylbilane ⇌ H2O + Uroporphyrinogen III  (system)
   Genes: EGW07557.1
   Rhea 18968; KEGG R03165
   Note: Included by getKEGGModelForOrganism (using HMMs)

4. Uroporphyrinogen-III carboxy-lyase, EC 4.1.1.37
   Uroporphyrinogen III ⇌ 4 CO2 + Coproporphyrinogen III  (system)
   Genes: EGV94603.1
   Rhea 19868; KEGG R03197
   Note: Included by getKEGGModelForOrganism (using HMMs)

5. Coproporphyrinogen:oxygen oxidoreductase(decarboxylating), EC 1.3.3.3
   Oxygen + Coproporphyrinogen III ⇌ 2 H2O + 2 CO2 + Protoporphyrinogen IX  (system)
   Genes: EGV99708.1
   Rhea 18260; KEGG R03220
   Note: Included by getKEGGModelForOrganism (using HMMs)

6. protoporphyrinogen-IX:oxygen oxidoreductase, EC 1.3.3.4
   3 Oxygen + Protoporphyrinogen IX ⇌ 3 Hydrogen peroxide + Protoporphyrin  (system)
   Genes: EGW08560.1
   Rhea 25579; KEGG R03222
   Note: Included by getKEGGModelForOrganism (using HMMs)

7. protoheme ferro-lyase (protoporphyrin-forming), EC 4.98.1.1
   Protoporphyrin + Fe2+ ⇌ Heme + 2 H+  (system)
   Genes: EGV99627.1
   Rhea 22587; KEGG R00310
   Note: Included by getKEGGModelForOrganism (using HMMs)

8. Cytochrome c apocytochrome-c-lyase, EC 4.4.1.17
   Cytochrome c ⇌ Heme + Apocytochrome c  (system)
   Genes: EGW14156.1
   Rhea 22651; KEGG R02480
   Note: Included by getKEGGModelForOrganism (using HMMs)

9. (2E,6E)-farnesyl-diphosphate:protoheme IX farnesyltranstransferase, EC 2.5.1.141
   H2O + Heme + trans,trans-Farnesyl diphosphate ⇌ Diphosphate + Heme O  (system)
   Genes: EGW01316.1
   Rhea 28073; KEGG R07411
   Note: Included by getKEGGModelForOrganism (using HMMs)

10. ferroheme o:acceptor C-81-oxidoreductase (heme a-forming), EC 1.17.99.9
   H2O + 2 Acceptor + Heme O ⇌ 2 Reduced acceptor + Heme A  (system)
   Genes: EGW14611.1
   KEGG R07412
   Note: Included by getKEGGModelForOrganism (using HMMs)

11. Bilirubin beta-diglucuronide glucuronosohydrolase, EC 1.-.-.-, 3.2.1.31
   2 H2O + 3 Reduced acceptor + Bilirubin beta-diglucuronide ⇌ 3 Acceptor + 2 D-Glucuronate + D-Urobilinogen  (system)
   Genes: EGW12667.1
   KEGG R04979
   Note: Included by getKEGGModelForOrganism (using HMMs)

12. coproporphyrinogen-III:oxygen oxidoreductase (coproporphyrin-forming), EC 1.3.3.15
   3 Oxygen + Coproporphyrinogen III ⇌ 3 Hydrogen peroxide + Coproporphyrin III  (system)
   Genes: EGW08560.1
   Rhea 43439; KEGG R04178
   Note: Included by getKEGGModelForOrganism (using HMMs)

13. MNXR146710
   Hydroxymethylbilane ⇌ H2O + Uroporphyrinogen I  (system)
   KEGG R03166
   Note: Included by getKEGGModelForOrganism (using HMMs). Spontaneous reaction

14. Uroporphyrinogen I carboxy-lyase, EC 4.1.1.37
   Uroporphyrinogen I ⇌ 4 CO2 + Coproporphyrinogen I  (system)
   Genes: EGV94603.1
   Rhea 31242; KEGG R04972
   Note: Included by getKEGGModelForOrganism (using HMMs)

15. Fe(II):oxygen oxidoreductase;, EC 1.16.3.1
   Oxygen + 4 H+ + 4 Fe2+ → 2 H2O + 4 Fe3+  (system)
   Genes: EGW13341.1 or EGV96994.1 or EGW11263.1 or EGV92119.1 or EGW15041.1
   Rhea 11151; KEGG R00078
   Note: Included by getKEGGModelForOrganism (using HMMs)

16. ATP:cob(I)alamin Co-beta-adenosyltransferase, EC 2.5.1.17, 2.5.1.154
   ATP + Cob(I)alamin ⇌ Cobamide coenzyme + Triphosphate  (system)
   Genes: EGW10616.1
   Rhea 28674; KEGG R01492
   Note: Included by getKEGGModelForOrganism (using HMMs)

17. ATP:cob(I)yrinic acid-a,c-diamide Cobeta-adenosyltransferase, EC 2.5.1.17
   ATP + Cob(I)yrinate a,c diamide ⇌ Triphosphate + Adenosyl cobyrinate a,c diamide  (system)
   Genes: EGW10616.1
   Rhea 11531; KEGG R05220
   Note: Included by getKEGGModelForOrganism (using HMMs)

18. UDPglucuronate beta-D-glucuronosyltransferase(acceptor-unspecific), EC 2.4.1.17
   2 UDP-glucuronate + Bilirubin ⇌ 2 UDP + Bilirubin beta-diglucuronide  (system)
   Genes: EGW12012.1 or EGW05451.1 or EGW13602.1 or EGW00191.1 or EGW12011.1 or EGW05452.1 or EGW05453.1 or EGW12010.1 or EGW06540.1 or EGV91482.1
   KEGG R02389
   Note: Included by getKEGGModelForOrganism (using HMMs)

19. L-glutamate:tRNA(Glu) ligase (AMP-forming), EC 6.1.1.17, 6.1.1.24
   ATP + L-Glutamate + tRNA(Glu) ⇌ Diphosphate + AMP + L-Glutamyl-tRNA(Glu)  (system)
   Genes: EGV92541.1 or EGV94183.1
   Rhea 18400 23543; KEGG R05578
   Note: Included by getKEGGModelForOrganism (using HMMs)

20. ATP:cobinamide Cobeta-adenosyltransferase, EC 2.5.1.17
   ATP + Cobinamide → Triphosphate + Adenosyl cobinamide  (system)
   Genes: EGW10616.1
   Rhea 14728; KEGG R07268
   Note: Included by getKEGGModelForOrganism (using HMMs)

Genes: EGW06657.1, EGW13341.1, EGV96994.1, EGW11263.1, EGV92119.1, EGW15041.1, EGV99107.1, EGV99627.1, EGW10616.1, EGW12012.1, EGW05451.1, EGW13602.1, EGW00191.1, EGW12011.1, EGW05452.1, EGW05453.1, EGW12010.1, EGW06540.1, EGV91482.1, EGW14156.1, EGW07557.1, EGV94603.1, EGV99708.1, EGW08560.1, EGW12667.1, EGV92541.1, EGV94183.1, EGW01316.1, EGW14611.1

Subsystem: Porphyrin and chlorophyll metabolism